One subsystem of SRR9221909.asm1 (Gibbons-Lab/2021_microbiome_course_data), a genome-scale metabolic model of an organism or community that the file does not name: 13 reactions and 12 genes.
The model file names no subsystems; reactions are grouped by the subsystem or pathway that their identifiers have in BiGG, VMH, KEGG or MetaCyc, so a group may be only a fragment of its pathway.

reaction | equation | compartment | EC | gene rule | PMID
Alkaline phosphatase  Dihydroneopterin | 2-Amino-4-hydroxy-6-(erythro-1,2,3-trihydroxypropyl)dihydropteridine triphosphate + 3 H2O -> Dihydroneopterin + 2 H+ + 3 Phosphate | cytosol | 3.1.3.1 | k79_108_30 or k79_69_65 | -
Folate reductase | Folate + NADPH + H+ -> 7,8-Dihydrofolate + NADP+ | cytosol | 1.5.1.3 | k79_106_53 | -
Formate-tetrahydrofolate ligase | ATP + Formate + 5,6,7,8-Tetrahydrofolate -> 10-Formyltetrahydrofolate + ADP + Phosphate | cytosol | 6.3.4.3 | k79_101_12 or k79_15_14 | -
Methenyltetrahydrofolate cyclohydrolase | H2O + 5,10-Methenyltetrahydrofolate <-> 10-Formyltetrahydrofolate + H+ | cytosol | 1.5.1.15, 3.5.4.9 | k79_101_12 or k79_15_14 | -
Glycolaldehyde dehydrogenase | Glycolaldehyde + H2O + NAD+ -> Glycolate + 2 H+ + NADH | cytosol | 1.2.1.21 | k79_69_56 | -
Glycine Cleavage System | Glycine + NAD+ + 5,6,7,8-Tetrahydrofolate -> CO2 + 5,10-Methylenetetrahydrofolate + NADH + Ammonium | cytosol | 1.4.4.2, 1.8.1.4, 2.1.2.10 | k79_122_173 | -
Methylenetetrahydrofolate dehydrogenase (NADP) | 5,10-Methylenetetrahydrofolate + NADP+ <-> 5,10-Methenyltetrahydrofolate + NADPH | cytosol | 1.5.1.5 | k79_101_12 or k79_15_14 | -
Methenyltetrahydrofolate cyclohydrolase | H2O + 5,10-Methenyltetrahydrofolate -> 10-Formyltetrahydrofolate + H+ | cytosol | 1.5.1.15, 3.5.4.9 | k79_15_14 | -
Tetrahydrofolate aminomethyltransferase | H2O + 5,10-Methenyltetrahydrofolate -> 5-Formyltetrahydrofolate + H+ | cytosol | 2.1.2.10 | k79_15_13 | -
5 formethyltetrahydrofolate cyclo ligase | 5-Formyltetrahydrofolate + ATP -> ADP + 5,10-Methenyltetrahydrofolate + Phosphate | cytosol | 6.3.3.2 | k79_45_21 | -
Methylenetetrahydrofolate dehydrogenase  NAD | 5,10-Methylenetetrahydrofolate + NAD+ -> 5,10-Methenyltetrahydrofolate + NADH | cytosol | 1.5.1.15 | k79_15_14 | -
2-amino-4-hydroxy-6-hydroxymethyldihydropteridine diphosphokinase | 2 Amino 4 hydroxy 6 hydroxymethyl 7 8 dihydropteridine + ATP -> 2 Amino 4 hydroxy 6 hydroxymethyl 7 8 dihydropteridine diphosphate + AMP + H+ | cytosol | - | k79_63_26 or k79_63_28 or k79_84_27 | -
Dihydropteroate synthase | 2 Amino 4 hydroxy 6 hydroxymethyl 7 8 dihydropteridine diphosphate + 4-Aminobenzoate -> Dihydropteroate + Diphosphate | cytosol | 2.5.1.15 | k79_63_26 | -

Genes: k79_108_30, k79_69_65, k79_63_26, k79_106_53, k79_45_21, k79_101_12, k79_15_14, k79_69_56, k79_122_173, k79_63_28, k79_84_27, k79_15_13

Subsystem: Folate Metabolism